AGORA2 Enterococcus faecalis SF350: Alanine and aspartate metabolism
Organism: Enterococcus faecalis SF350
6 reactions and 8 genes.

reaction | equation | compartment | EC | gene rule | PMID
AGTi: Alanine glyoxylate aminotransferase (irreversible) | L-alanine + glyoxylate → Glycine + Pyruvate | cytosol | 2.6.1.44 | WUG_RS17350 and WUG_RS17350 | -
ALAR: Alanine Racemase | L-alanine ⇌ D-alanine | cytosol | 5.1.1.1 | 1169251.3.1220.peg | -
ALAALA: D-alanine--D-alanine ligase (EC 6.3.2.4) | 2 D-alanine + ATP → ADP + D-Alanyl-D-alanine + H+ + phosphate | cytosol | 6.3.2.4 | - | -
ARGSL: Argininosuccinate Lyase | N(omega)-(L-Arginino)succinate ⇌ L-arginine + Fumarate | cytosol | 4.3.2.1 | 1169251.3.2558_25.peg | -
r0127: L-Asparagine Amidohydrolase / Cyanoamino Acid Metabolism / Nitrogen Metabolism Ec:3.5.1.1 Ec:3.5.1.38 | L-asparagine + H2O → L-aspartate + Ammonium | cytosol | 3.5.1.38 | 1169251.3.1588_15.peg | -
ASPTA: Aspartate Transaminase | 2-Oxoglutarate + L-aspartate ⇌ L-glutamate + Oxaloacetate | cytosol | 2.6.1.1 | 1169251.3.1265.peg or 1169251.3.182.peg or 1169251.3.2569.peg or 1169251.3.548.peg | -